Pentose phosphate pathway in an organism or community that the file does not name
Subsystem of SRR9274759.asm1 (Gibbons-Lab/2021_microbiome_course_data), a genome-scale metabolic model of an organism or community that the file does not name. It holds 15 reactions and 17 genes.
The model file names no subsystems; reactions are grouped by the subsystem or pathway that their identifiers have in BiGG, VMH, KEGG or MetaCyc, so a group may be only a fragment of its pathway.

1. Glucose 6-phosphate dehydrogenase (G6PDH2r), EC 1.1.1.363, 1.1.1.49
   D-Glucose 6-phosphate + Nicotinamide adenine dinucleotide phosphate <-> 6-phospho-D-glucono-1,5-lactone + H+ + Nicotinamide adenine dinucleotide phosphate - reduced  (cytosol)
   Genes: k141_8_19
   Rhea 15841, 15842; KEGG R00835; MetaNetX MNXR99907

2. 6-phosphogluconolactonase (PGL), EC 3.1.1.31
   6-phospho-D-glucono-1,5-lactone + H2O -> 6-Phospho-D-gluconate + H+  (cytosol)
   Genes: k141_173_17 or k141_1_5 or k141_8_18 or k141_8_19
   Rhea 12556, 12557; KEGG R02035; MetaNetX MNXR102539

3. 6-phosphogluconate dehydratase (EDD), EC 4.2.1.12
   6-Phospho-D-gluconate -> 2-Dehydro-3-deoxy-D-gluconate 6-phosphate + H2O  (cytosol)
   Genes: k141_33_2
   Rhea 17277, 17278; KEGG R02036; MetaNetX MNXR97898

4. 2-dehydro-3-deoxy-phosphogluconate aldolase (EDA), EC 4.1.2.14, 4.1.2.55
   2-Dehydro-3-deoxy-D-gluconate 6-phosphate -> Glyceraldehyde 3-phosphate + Pyruvate  (cytosol)
   Rhea 17089, 17090; KEGG R05605; MetaNetX MNXR97897

5. Transaldolase (TALA), EC 2.2.1.2
   Glyceraldehyde 3-phosphate + Sedoheptulose 7-phosphate <-> D-Erythrose 4-phosphate + D-Fructose 6-phosphate  (cytosol)
   Genes: k141_86_31
   Rhea 17053, 17054; KEGG R01827; MetaNetX MNXR104715

6. Sedoheptulose 1,7-bisphosphate D-glyceraldehyde-3-phosphate-lyase (FBA3), EC 4.1.2.13
   Sedoheptulose 1,7-bisphosphate <-> Dihydroxyacetone phosphate + D-Erythrose 4-phosphate  (cytosol)
   Genes: k141_190_35
   Rhea 30167, 30168; KEGG R01829; MetaNetX MNXR99461

7. Transketolase (TKT2), EC 2.2.1.1
   D-Erythrose 4-phosphate + D-Xylulose 5-phosphate <-> D-Fructose 6-phosphate + Glyceraldehyde 3-phosphate  (cytosol)
   Genes: k141_132_87 or k141_51_37 or k141_51_38 or (k141_51_37 and k141_51_38)
   Rhea 27626, 27627; KEGG R01830; MetaNetX MNXR104869

8. Transketolase (TKT1), EC 2.2.1.1
   Alpha-D-Ribose 5-phosphate + D-Xylulose 5-phosphate <-> Glyceraldehyde 3-phosphate + Sedoheptulose 7-phosphate  (cytosol)
   Genes: k141_132_87 or k141_51_37 or k141_51_38 or (k141_51_37 and k141_51_38)
   MetaNetX MNXR104868

9. Phosphofructokinase (s7p) (PFK_3), EC 2.7.1.11
   ATP + Sedoheptulose 7-phosphate -> ADP + H+ + Sedoheptulose 1,7-bisphosphate  (cytosol)
   Genes: k141_142_114 or k141_4_7
   Rhea 31443, 31444; KEGG R01843; MetaNetX MNXR102510

10. Sedoheptulose-bisphosphatase (SBP), EC 3.1.3.11, 3.1.3.37
   H2O + Sedoheptulose 1,7-bisphosphate -> Phosphate + Sedoheptulose 7-phosphate  (cytosol)
   Genes: k141_183_17
   Rhea 17461, 17462; KEGG R01845; MetaNetX MNXR104279

11. Phosphogluconate dehydrogenase (GND), EC 1.1.1.351, 1.1.1.44
   6-Phospho-D-gluconate + Nicotinamide adenine dinucleotide phosphate -> CO2 + Nicotinamide adenine dinucleotide phosphate - reduced + D-Ribulose 5-phosphate  (cytosol)
   Genes: k141_8_20
   Rhea 10116, 10117; KEGG R01528; MetaNetX MNXR100389

12. Ribulose 5-phosphate 3-epimerase (RPE), EC 5.1.3.1
   D-Ribulose 5-phosphate <-> D-Xylulose 5-phosphate  (cytosol)
   Genes: k141_122_2
   Rhea 13677, 13678; KEGG R01529; MetaNetX MNXR104083

13. Ribose-5-phosphate isomerase (RPI), EC 5.3.1.6
   Alpha-D-Ribose 5-phosphate <-> D-Ribulose 5-phosphate  (cytosol)
   Genes: k141_132_86
   MetaNetX MNXR104084

14. Glucose 6 phosphate isomerase (G6PI), EC 5.1.3.15, 5.3.1.9
   D-Glucose 6-phosphate <-> Beta D glucose 6 phosphate  (cytosol)
   Genes: k141_173_6
   MetaNetX MNXR99909

15. Beta-D-Glucose-6-phosphate NADP+ 1-oxoreductase (G6PBDH), EC 1.1.1.363, 1.1.1.49
   Beta D glucose 6 phosphate + Nicotinamide adenine dinucleotide phosphate -> 6-phospho-D-glucono-1,5-lactone + H+ + Nicotinamide adenine dinucleotide phosphate - reduced  (cytosol)
   Genes: k141_8_19
   KEGG R02736; MetaNetX MNXR99903